AGORA2 Staphylococcus aureus M0408: Pyrimidine synthesis
Organism: Staphylococcus aureus M0408
23 reactions and 14 genes.

1. Carbamoyl-Phosphate Synthase (Glutamine-Hydrolysing) (CBPS), EC 6.3.5.5
   2 ATP + L-glutamine + H2O + Bicarbonate => 2 ADP + Carbamoyl phosphate + L-glutamate + 2 H+ + phosphate  (cytosol)
   Genes: 1157028.3.2070_1.peg or 1157028.3.2071_4.peg

2. aspartate carbamoyltransferase (ASPCT), EC 2.1.3.2
   L-aspartate + Carbamoyl phosphate => N-Carbamoyl-L-aspartate + H+ + phosphate  (cytosol)
   Genes: 1157028.3.2073_5.peg

3. Dihydroorotase (DHORTS), EC 3.5.2.3
   (S)-dihydroorotate + H2O <=> N-Carbamoyl-L-aspartate + H+  (cytosol)
   Genes: 1157028.3.2072_6.peg

4. CTP Synthase (Glutamine) (CTPS2), EC 6.3.4.2
   ATP + L-glutamine + H2O + UTP => ADP + CTP + L-glutamate + 2 H+ + phosphate  (cytosol)
   Genes: 1157028.3.68_19.peg

5. dihydoorotic acid dehydrogenase (quinone8) (DHORD2), EC 1.3.5.2
   (S)-dihydroorotate + Ubiquinone-8 => Orotate + Ubiquinol-8  (cytosol)
   Genes: 1157028.3.861_12.peg

6. Orotidine-5-phosphate pyrophosphate phosphoribosyltransferase (OROTPT), EC 2.4.2.10
   Orotate + 5-Phospho-alpha-D-ribose 1-diphosphate => Orotidine 5-phosphate + Diphosphate  (cytosol)
   Genes: 1157028.3.2068_13.peg

7. Orotidine-5-Phosphate Decarboxylase (OMPDC), EC 4.1.1.23
   H+ + Orotidine 5-phosphate => CO2 + UMP  (cytosol)
   Genes: 1157028.3.2069_14.peg

8. dihydroorotic acid (menaquinone-8) (DHORD5), EC 1.3.5.2
   (S)-dihydroorotate + Menaquinone 8 => Menaquinol 8 + Orotate  (cytosol)
   Genes: 1157028.3.861_12.peg

9. Uridine Kinase (ATP:Uridine) (URIK1), EC 2.7.1.213, 2.7.1.48
   ATP + Uridine => ADP + H+ + UMP  (cytosol)
   Genes: SYY_RS12250

10. cytidine kinase (dCTP:Cytidine) (URIK10), EC 2.7.1.48
   Cytidine + dCTP => CMP + dCDP + H+  (cytosol)
   Genes: SYY_RS12250

11. cytidine kinase (dUTP:Cytidine) (URIK11), EC 2.7.1.48
   Cytidine + dUTP => CMP + dUDP + H+  (cytosol)
   Genes: SYY_RS12250

12. cytidine kinase (dATP:Cytidine) (URIK12), EC 2.7.1.48
   Cytidine + dATP => CMP + dADP + H+  (cytosol)
   Genes: SYY_RS12250

13. cytidine kinase (dGTP:Cytidine) (URIK13), EC 2.7.1.48
   Cytidine + dGTP => CMP + dGDP + H+  (cytosol)
   Genes: SYY_RS12250

14. cytidine kinase (dTTP:Cytidine) (URIK14), EC 2.7.1.48
   Cytidine + dTTP => CMP + dTDP + H+  (cytosol)
   Genes: SYY_RS12250

15. uridine kinase (GTP:Uridine) (URIK2), EC 2.7.1.48
   GTP + Uridine => GDP + H+ + UMP  (cytosol)
   Genes: SYY_RS12250

16. uridine kinase (ITP:Uridine) (URIK3), EC 2.7.1.48
   ITP(3-) + Uridine => H+ + IDP(3-) + UMP  (cytosol)
   Genes: SYY_RS12250

17. uridine kinase (UTP:Uridine) (URIK4), EC 2.7.1.48
   Uridine + UTP => H+ + UDP + UMP  (cytosol)
   Genes: SYY_RS12250

18. uridine kinase (dCTP:Uridine) (URIK5), EC 2.7.1.48
   dCTP + Uridine => dCDP + H+ + UMP  (cytosol)
   Genes: SYY_RS12250

19. uridine kinase (dUTP:Uridine) (URIK6), EC 2.7.1.48
   dUTP + Uridine => dUDP + H+ + UMP  (cytosol)
   Genes: SYY_RS12250

20. uridine kinase (dATP:Uridine) (URIK7), EC 2.7.1.48
   dATP + Uridine => dADP + H+ + UMP  (cytosol)
   Genes: SYY_RS12250

21. uridine kinase (dGTP:Uridine) (URIK8), EC 2.7.1.48
   dGTP + Uridine => dGDP + H+ + UMP  (cytosol)
   Genes: SYY_RS12250

22. uridine kinase (dTTP:Uridine) (URIK9), EC 2.7.1.48
   dTTP + Uridine => dTDP + H+ + UMP  (cytosol)
   Genes: SYY_RS12250

23. yUMP synthetase (YUMPS), EC 4.2.1.70
   alpha-D-Ribose 5-phosphate + uracil <=> H2O + Pseudouridine 5-phosphate  (cytosol)
   Genes: (SYY_RS05005 and SYY_RS14110) or (unknown gene and SYY_RS14470 and SYY_RS12845 and SYY_RS11595 and unknown genes

Genes: 1157028.3.2073_5.peg, 1157028.3.2070_1.peg, 1157028.3.2071_4.peg, 1157028.3.68_19.peg, 1157028.3.861_12.peg, 1157028.3.2072_6.peg, 1157028.3.2069_14.peg, 1157028.3.2068_13.peg, SYY_RS12250, SYY_RS05005, SYY_RS14110, SYY_RS14470, SYY_RS12845, SYY_RS11595